Path2Models BMID000000140723: Lysine degradation
Organism: Salmonella dublin (strain CT_02021853)
7 reactions and 8 genes.
The model assigns no subsystems; reactions are grouped by the KEGG pathway of their KEGG reaction, so a group may be only a fragment of its pathway. Arrows are two-way because the pipeline did not curate directions.

1. (S)-3-Hydroxybutanoyl-CoA:NAD+ oxidoreductase (MNXR2899_i), EC 1.1.1.157, 1.1.1.211, 1.1.1.35
   H(+) + NADH(2-) + acetoacetyl-CoA(4-) <-> (S)-3-hydroxybutanoyl-CoA(4-) + NAD(+)  (intracellular)
   Genes: SeD_A2742 or SeD_A4369

2. (S)-3-Hydroxybutanoyl-CoA hydro-lyase (MNXR1863_i), EC 4.2.1.-, 4.2.1.116, 4.2.1.17, 4.2.1.55
   H2O + crotonoyl-CoA(4-) <-> (S)-3-hydroxybutanoyl-CoA(4-)  (intracellular)
   Genes: SeD_A2742 or SeD_A4369

3. Butanoyl-CoA:(acceptor) 2,3-oxidoreductase (MNXR410_i), EC 1.3.1.44, 1.3.8.1, 1.3.99.2
   H(+) + NADH(2-) + crotonoyl-CoA(4-) <-> butanoyl-CoA + NAD(+)  (intracellular)
   Genes: SeD_A0960

4. Acetyl-CoA:acetyl-CoA C-acetyltransferase (MNXR341_i), EC 2.3.1.16, 2.3.1.9
   CoA + acetoacetyl-CoA(4-) <-> 2 acetyl-CoA(4-)  (intracellular)
   Genes: SeD_A3352

5. 2-Oxoadipate:lipoamde 2-oxidoreductase(decarboxylating and acceptor-succinylating) (MNXR48472_i), EC 1.2.4.2
   2 H(+) + 2-oxoadipate(2-) + Enzyme N6-(lipoyl)lysine <-> CO(2) + [Dihydrolipoyllysine-residue succinyltransferase] S-glutaryldihydrolipoyllysine  (intracellular)
   Genes: SeD_A0830

6. Glutaryl-CoA:dihydrolipoamide S-succinyltransferase (MNXR15077_i), EC 2.3.1.61
   dihydrolipoylprotein + glutaryl-CoA(5-) <-> CoA + [Dihydrolipoyllysine-residue succinyltransferase] S-glutaryldihydrolipoyllysine  (intracellular)
   Genes: SeD_A0831

7. L-lysine carboxy-lyase (cadaverine-forming) (MNXR3346_i), EC 4.1.1.18
   H(+) + L-lysinium(1+) <-> CO(2) + cadaverine  (intracellular)
   Genes: SeD_A0256 or SeD_A2935